EMBL GEMs Streptomyces tsukubensis NRRL18488: Nucleotide Metabolism
Organism: Streptomyces tsukubensis NRRL18488
3 reactions and 3 genes.
The model file names no subsystems; reactions are grouped by the subsystem or pathway that their identifiers have in BiGG, VMH, KEGG or MetaCyc, so a group may be only a fragment of its pathway.

1. Adenylate kinase (Inorganic triphosphate), EC 2.7.4.3
   AMP + Inorganic triphosphate <-> ADP + Diphosphate  (cytosol)
   Genes: B7R87_RS20195 [WP_006347216_1]

2. CTP synthase  NH3, EC 6.3.4.2
   ATP + Ammonium + UTP -> ADP + CTP + 2 H+ + Phosphate  (cytosol)
   Genes: B7R87_RS05455 [WP_040916721_1]

3. 5-Methylcytosine aminohydrolase, EC 3.5.4.1
   H+ + H2O + 5-Methylcytosine <-> Ammonium + Thymine  (cytosol)
   Genes: tadA [WP_006348178_1]

Genes: B7R87_RS20195, B7R87_RS05455, tadA